RNA degradation - Helicobacter pylori BM012A
KEGG pathway heb03018
Organism: Helicobacter pylori BM012A (Prokaryotes > Bacteria > Campylobacterota > Helicobacter)
Derived from the reference map by orthology, which does not show that the pathway is active here.
Class: Genetic Information Processing > Folding, sorting and degradation

## Genes
  U063_0119: Adenosine (5')-pentaphospho-(5'')-adenosine pyrophosphohydrolase [K08311; EC 3.6.1.-]
  U063_0493: Enolase [K01689; EC 4.2.1.11]
  U063_0132: Polyribonucleotide nucleotidyltransferase [K00962; EC 2.7.7.8]
  U063_0358: 3'-to-5' exoribonuclease RNase R [K12573; EC 3.1.13.1]
  U063_0589: Cold-shock DEAD-box protein A [K05592; EC 5.6.2.7]
  U063_0857: Transcription termination factor Rho [K03628]
  U063_1065: Hydrolase [K18682; EC 3.1.-.-]
  U063_0243: RNA-metabolising Zn-dependent hydrolase [K12574; EC 3.1.-.-]
  U063_0452: Chaperone protein DnaK [K04043]
  U063_0013: Heat shock protein 60 family chaperone GroEL [K04077; EC 5.6.1.7]
  U063_1215: Polyphosphate kinase [K00937; EC 2.7.4.1]
  U063_0943: tRNA nucleotidyltransferase [K00970; EC 2.7.7.19]
